blankName (saracardoso/Metabolic_Models): Fatty acid biosynthesis (unsaturated)
Organism: Homo sapiens
32 reactions and 15 genes.

reaction | equation | compartment | EC | gene rule | PMID
MAR02305 | H+ + malonyl-CoA + oleoyl-CoA => 3-oxo-11-cis-eicosenoyl-CoA + CO2 + CoA | cytosol | 2.3.1.199 | ELOVL5 or ELOVL1 or ELOVL4 or ELOVL3 or ELOVL7 or ELOVL6 or ELOVL2 | 10970790
MAR02307 | 3-oxo-11-cis-eicosenoyl-CoA + H+ + NADPH => 3(S)-hydroxy-11-cis-eicosenoyl-CoA + NADP+ | cytosol | 1.1.1.330 | HSD17B12 | 10970790
MAR02309 | 3(S)-hydroxy-11-cis-eicosenoyl-CoA => H2O + trans,cis-2,11-eicosadienoyl-CoA | cytosol | 4.2.1.134 | HACD3 or HIGD2A or HACD1 or HACD4 or HACD2 | 10970790
MAR02311 | H+ + NADPH + trans,cis-2,11-eicosadienoyl-CoA => (11Z)-eicosenoyl-CoA + NADP+ | cytosol | 1.3.1.93 | TECR or TECRL | 10970790
MAR02315 | (11Z)-eicosenoyl-CoA + H+ + malonyl-CoA => 3-oxo-13cis-docosenoyl-CoA + CO2 + CoA | cytosol | 2.3.1.199 | ELOVL5 or ELOVL1 or ELOVL4 or ELOVL3 or ELOVL7 or ELOVL6 or ELOVL2 | 10970790
MAR02317 | 3-oxo-13cis-docosenoyl-CoA + H+ + NADPH => 3(S)-hydroxy-13-cis-docosenoyl-CoA + NADP+ | cytosol | 1.1.1.330 | HSD17B12 | 10970790
MAR02319 | 3(S)-hydroxy-13-cis-docosenoyl-CoA => H2O + trans,cis-2,13-docosadienoyl-CoA | cytosol | 4.2.1.134 | HACD3 or HIGD2A or HACD1 or HACD4 or HACD2 | 10970790
MAR02321 | H+ + NADPH + trans,cis-2,13-docosadienoyl-CoA => (13Z)-docosenoyl-CoA + NADP+ | cytosol | 1.3.1.93 | TECR or TECRL | 10970790
MAR02324 | (13Z)-docosenoyl-CoA + H+ + malonyl-CoA => 3-oxo-cis-15-tetracosaenoyl-CoA + CO2 + CoA | cytosol | 2.3.1.199 | ELOVL5 or ELOVL1 or ELOVL4 or ELOVL3 or ELOVL7 or ELOVL6 or ELOVL2 | 10970790
MAR02326 | 3-oxo-cis-15-tetracosaenoyl-CoA + H+ + NADPH => 3(S)-hydroxy-cis-15-tetracosaenoyl-CoA + NADP+ | cytosol | 1.1.1.330 | HSD17B12 | 10970790
MAR02328 | 3(S)-hydroxy-cis-15-tetracosaenoyl-CoA => H2O + trans,cis-2,15-tetracosadienoyl-CoA | cytosol | 4.2.1.134 | HACD3 or HIGD2A or HACD1 or HACD4 or HACD2 | 10970790
MAR02330 | H+ + NADPH + trans,cis-2,15-tetracosadienoyl-CoA => (15Z)-tetracosenoyl-CoA + NADP+ | cytosol | 1.3.1.93 | TECR or TECRL | 10970790
MAR02332 | (15Z)-tetracosenoyl-CoA + H+ + malonyl-CoA => 3-oxo-hexacosenoyl-CoA + CO2 + CoA | cytosol | 2.3.1.199 | ELOVL5 or ELOVL1 or ELOVL4 or ELOVL3 or ELOVL7 or ELOVL6 or ELOVL2 | 10970790
MAR02334 | 3-oxo-hexacosenoyl-CoA + H+ + NADPH => 3(S)-hydroxy-hexacosenoyl-CoA + NADP+ | cytosol | 1.1.1.330 | HSD17B12 | 10970790
MAR02336 | 3(S)-hydroxy-hexacosenoyl-CoA => H2O + trans,cis-2,17-hexacosadienoyl-CoA | cytosol | 4.2.1.134 | HACD3 or HIGD2A or HACD1 or HACD4 or HACD2 | 10970790
MAR02338 | H+ + NADPH + trans,cis-2,17-hexacosadienoyl-CoA => hexacosenoyl-CoA + NADP+ | cytosol | 1.3.1.93 | TECR or TECRL | 10970790
MAR02342 | cis-vaccenoyl-CoA + H+ + malonyl-CoA => 3-oxo-13-cis-eicosenoyl-CoA + CO2 + CoA | cytosol | 2.3.1.199 | ELOVL5 or ELOVL1 or ELOVL4 or ELOVL3 or ELOVL7 or ELOVL6 or ELOVL2 | 10970790
MAR02343 | 3-oxo-13-cis-eicosenoyl-CoA + H+ + NADPH => 3(S)-hydroxy-13-cis-eicosenoyl-CoA + NADP+ | cytosol | 1.1.1.330 | HSD17B12 | 10970790
MAR02344 | 3(S)-hydroxy-13-cis-eicosenoyl-CoA => H2O + trans,cis-2,13-eicosadienoyl-CoA | cytosol | 4.2.1.134 | HACD3 or HIGD2A or HACD1 or HACD4 or HACD2 | 10970790
MAR02345 | H+ + NADPH + trans,cis-2,13-eicosadienoyl-CoA => (13Z)-eicosenoyl-CoA + NADP+ | cytosol | 1.3.1.93 | TECR or TECRL | 10970790
MAR02347 | (7Z)-octadecenoyl-CoA + H+ + malonyl-CoA => 3-oxo-9-cis-eicosenoyl-CoA + CO2 + CoA | cytosol | 2.3.1.199 | ELOVL5 or ELOVL1 or ELOVL4 or ELOVL3 or ELOVL7 or ELOVL6 or ELOVL2 | 10970790
MAR02348 | 3-oxo-9-cis-eicosenoyl-CoA + H+ + NADPH => 3(S)-hydroxy-9-cis-eicosenoyl-CoA + NADP+ | cytosol | 1.1.1.330 | HSD17B12 | 10970790
MAR02349 | 3(S)-hydroxy-9-cis-eicosenoyl-CoA => H2O + trans,cis-2,9-eicosadienoyl-CoA | cytosol | 4.2.1.134 | HACD3 or HIGD2A or HACD1 or HACD4 or HACD2 | 10970790
MAR02350 | H+ + NADPH + trans,cis-2,9-eicosadienoyl-CoA => 9-eicosenoyl-CoA + NADP+ | cytosol | 1.3.1.93 | TECR or TECRL | 10970790
MAR02353 | 9-eicosenoyl-CoA + H+ + malonyl-CoA => 3-oxo-11cis-docosenoyl-CoA + CO2 + CoA | cytosol | 2.3.1.199 | ELOVL5 or ELOVL1 or ELOVL4 or ELOVL3 or ELOVL7 or ELOVL6 or ELOVL2 | 10970790
MAR02354 | 3-oxo-11cis-docosenoyl-CoA + H+ + NADPH => 3(S)-hydroxy-11-cis-docosenoyl-CoA + NADP+ | cytosol | 1.1.1.330 | HSD17B12 | 10970790
MAR02355 | 3(S)-hydroxy-11-cis-docosenoyl-CoA => H2O + trans,cis-2,11-docosadienoyl-CoA | cytosol | 4.2.1.134 | HACD3 or HIGD2A or HACD1 or HACD4 or HACD2 | 10970790
MAR02356 | H+ + NADPH + trans,cis-2,11-docosadienoyl-CoA => (11Z)-docosenoyl-CoA + NADP+ | cytosol | 1.3.1.93 | TECR or TECRL | 10970790
MAR02361 | (6Z,9Z)-octadecadienoyl-CoA + H+ + malonyl-CoA => 3-oxo-eicosadienoyl-CoA + CO2 + CoA | cytosol | 2.3.1.199 | ELOVL5 or ELOVL1 or ELOVL4 or ELOVL3 or ELOVL7 or ELOVL6 or ELOVL2 | 10970790
MAR02362 | 3-oxo-eicosadienoyl-CoA + H+ + NADPH => 3(S)-hydroxy-3-oxo-eicosadienoyl-CoA + NADP+ | cytosol | 1.1.1.330 | HSD17B12 | 10970790
MAR02363 | 3(S)-hydroxy-3-oxo-eicosadienoyl-CoA => H2O + trans,cis-2,8,11-eicosatrienoyl-CoA | cytosol | 4.2.1.134 | HACD3 or HIGD2A or HACD1 or HACD4 or HACD2 | 10970790
MAR02364 | H+ + NADPH + trans,cis-2,8,11-eicosatrienoyl-CoA => (8Z,11Z)-eicosadienoyl-CoA + NADP+ | cytosol | 1.3.1.93 | TECR or TECRL | 10970790